Alanine, aspartate and glutamate metabolism in an organism or community that the file does not name
Subsystem of Escherichia_39 (cgj-tang/MAMBO_MCMC_run), a genome-scale metabolic model of an organism or community that the file does not name. It holds 17 reactions and 28 genes.
The model file names no subsystems; reactions are grouped by the subsystem or pathway that their identifiers have in BiGG, VMH, KEGG or MetaCyc, so a group may be only a fragment of its pathway.

1. N-(L-Argininosuccinate) arginie-lyase, EC 4.3.2.1
   L-Argininosuccinate <=> L-Arginine + Fumarate  (cytosol_0)
   Genes: kb|g.2943.peg.4141

2. L-Aspartate ammonia-lyase, EC 3.5.1.38, 4.3.1.1
   L-Aspartate <=> NH3 + Fumarate  (cytosol_0)
   Genes: kb|g.2943.peg.681

3. L-1-Pyrroline-5-carboxylate:NAD+ oxidoreductase, EC 1.5.1.12
   2 H2O + NAD + 1-Pyrroline-5-carboxylate <=> NADH + L-Glutamate + H+  (cytosol_0)
   Genes: kb|g.2943.peg.5137

4. L-Glutamate:ammonia ligase (ADP-forming), EC 6.3.1.2
   ATP + NH3 + L-Glutamate => ADP + Phosphate + L-Glutamine + H+  (cytosol_0)
   Genes: kb|g.2943.peg.806

5. L-Glutamine:D-fructose-6-phosphate aminotransferase (hexose, EC 2.6.1.16
   L-Glutamine + D-fructose-6-phosphate <=> L-Glutamate + D-Glucosamine phosphate  (cytosol_0)
   Genes: kb|g.2943.peg.3287

6. L-Glutamate 1-carboxy-lyase, EC 4.1.1.15
   L-Glutamate + H+ => CO2 + GABA  (cytosol_0)
   Genes: (kb|g.2943.peg.2544) or (kb|g.2943.peg.4988) or (kb|g.2943.peg.3850)

7. 4-Aminobutanoate:2-oxoglutarate aminotransferase, EC 2.6.1.19
   2-Oxoglutarate + GABA <=> L-Glutamate + 4-Oxobutanoate  (cytosol_0)
   Genes: (kb|g.2943.peg.2262) or (kb|g.2943.peg.3422)

8. L-Aspartate:2-oxoglutarate aminotransferase, EC 2.6.1.1
   2-Oxoglutarate + L-Aspartate <=> L-Glutamate + Oxaloacetate  (cytosol_0)
   Genes: (kb|g.2943.peg.5542) or (kb|g.2943.peg.5191) or (kb|g.2943.peg.4481) or (kb|g.2943.peg.1470)

9. L-Glutamate:NADP+ oxidoreductase (transaminating), EC 1.4.1.13
   NADP + 2 L-Glutamate <=> NADPH + 2-Oxoglutarate + L-Glutamine + H+  (cytosol_0)
   Genes: ((kb|g.2943.peg.1913) or (kb|g.2943.peg.390) or (kb|g.2943.peg.746)) and (kb|g.2943.peg.1772)

10. L-Glutamate:NADP+ oxidoreductase (deaminating), EC 1.4.1.3, 1.4.1.4
   H2O + NADP + L-Glutamate <=> NADPH + NH3 + 2-Oxoglutarate + H+  (cytosol_0)
   Genes: kb|g.2943.peg.1404

11. L-Glutamine amidohydrolase, EC 3.5.1.2, 3.5.1.38, 6.3.5.4
   H2O + L-Glutamine => NH3 + L-Glutamate  (cytosol_0)
   Genes: (kb|g.2943.peg.1081) or (kb|g.2943.peg.3844)

12. L-aspartate:L-glutamine amido-ligase (AMP-forming), EC 6.3.5.4
   H2O + ATP + L-Aspartate + L-Glutamine => PPi + AMP + L-Glutamate + L-Asparagine  (cytosol_0)
   Genes: kb|g.2943.peg.5270

13. L-Asparagine amidohydrolase, EC 3.5.1.1, 3.5.1.38
   H2O + L-Asparagine => NH3 + L-Aspartate  (cytosol_0)
   Genes: (kb|g.2943.peg.1173) or (kb|g.2943.peg.4981)

14. L-Aspartic acid:oxygen oxidoreductase (deaminating), EC 1.4.3.16, 1.4.3.2
   H2O + O2 + L-Aspartate => NH3 + H2O2 + Oxaloacetate  (cytosol_0)
   Genes: kb|g.2943.peg.568

15. L-Aspartate:ammonia ligase (AMP-forming), EC 6.3.1.1, 6.3.5.4
   ATP + NH3 + L-Aspartate => PPi + AMP + L-Asparagine  (cytosol_0)
   Genes: kb|g.2943.peg.3641

16. Succinate-semialdehyde:NADP+ oxidoreductase, EC 1.2.1.16, 1.2.1.79
   H2O + NADP + 4-Oxobutanoate => NADPH + Succinate + 2 H+  (cytosol_0)
   Genes: (kb|g.2943.peg.3721) or (kb|g.2943.peg.3485)

17. Succinate-semialdehyde:NAD+ oxidoreductase, EC 1.2.1.16, 1.2.1.24
   H2O + NAD + 4-Oxobutanoate => NADH + Succinate + 2 H+  (cytosol_0)
   Genes: kb|g.2943.peg.3485